# Cardiolipin Biosynthesis CL(i-12:0/a-25:0/i-13:0/18:2(9Z,11Z))[rac] (SMP0550789)

Organism: Bos taurus
Category: Metabolite Pathway / Metabolic
Propagated by homology from SMP0371782

## Summary
Cardiolipin (CL) is an important component of the inner mitochondrial membrane where it constitutes about 20% of the total lipid composition. It is essential for the optimal function of numerous enzymes that are involved in mitochondrial energy metabolism (Wikipedia). Cardiolipin biosynthesis occurs mainly in the mitochondria, but there also exists an alternative synthesis route for CDP-diacylglycerol that takes place in the endoplasmic reticulum. This second route may supplement this pathway. All membrane-localized enzymes are coloured dark green in the image. First, dihydroxyacetone phosphate (or glycerone phosphate) from glycolysis is used by the cytosolic enzyme glycerol-3-phosphate dehydrogenase [NAD(+)] to synthesize sn-glycerol 3-phosphate. Second, the mitochondrial outer membrane enzyme glycerol-3-phosphate acyltransferase esterifies an acyl-group to the sn-1 position of sn-glycerol 3-phosphate to form 1-acyl-sn-glycerol 3-phosphate (lysophosphatidic acid or LPA). Third, the enzyme 1-acyl-sn-glycerol-3-phosphate acyltransferase converts LPA into phosphatidic acid (PA or 1,2-diacyl-sn-glycerol 3-phosphate) by esterifying an acyl-group to the sn-2 position of the glycerol backbone. PA is then transferred to the inner mitochondrial membrane to continue cardiolipin synthesis. Fourth, magnesium-dependent phosphatidate cytidylyltransferase catalyzes the conversion of PA into CDP-diacylglycerol. Fifth, CDP-diacylglycerol--glycerol-3-phosphate 3-phosphatidyltransferase synthesizes phosphatidylglycerophosphate (PGP). Sixth, phosphatidylglycerophosphatase and protein-tyrosine phosphatase dephosphorylates PGP to form phosphatidylglycerol (PG). Last, cardiolipin synthase catalyzes the synthesis of cardiolipin by transferring a phosphatidyl group from a second CDP-diacylglycerol to PG. It requires a divalent metal cation cofactor.

## Proteins
Glycerol-3-phosphate dehydrogenase [NAD(+)], cytoplasmic (GPD1, Q5EA88); Glycerol-3-phosphate dehydrogenase [NAD(+)], cytoplasmic (GPD1, Q2HJE6); Phosphatidate cytidylyltransferase 2 (CDS2, A0JNC1); CDP-diacylglycerol--glycerol-3-phosphate 3-phosphatidyltransferase, mitochondrial (PGS1, Q2KJ28); Glycerol-3-phosphate acyltransferase; 1-Acyl-sn-glycerol-3-phosphate acyltransferase epsilon; Phosphatidylglycerophosphatase and protein-tyrosine phosphatase 1; Cardiolipin synthase

## Genes in the diagram
GPAM, AGPAT4, PTPMT1, CRLS1

## Metabolites
Anteisopentacosanoyl-CoA; CDP-DG(i-12:0/a-25:0); CDP-DG(i-13:0/18:2(9Z,11Z)); Coenzyme A; Cytidine monophosphate; Cytidine triphosphate; Dihydroxyacetone phosphate; Glycerol 3-phosphate; Hydrogen Ion; Isododecanoyl-CoA; LysoPA(i-12:0/0:0); NAD; NADH; PA(i-12:0/a-25:0); PG(16:0/16:0); PGP(i-12:0/a-25:0); Phosphate; Pyrophosphate; Water

## Reactions among these elements
1. Dihydroxyacetone phosphate + NADH => Glycerol 3-phosphate + NAD; enzyme: Glycerol-3-phosphate dehydrogenase [NAD(+)], cytoplasmic (GPD1)
2. Isododecanoyl-CoA + Glycerol 3-phosphate => Coenzyme A + LysoPA(i-12:0/0:0); enzyme: Glycerol-3-phosphate acyltransferase
3. LysoPA(i-12:0/0:0) + Anteisopentacosanoyl-CoA => PA(i-12:0/a-25:0) + Coenzyme A; enzyme: 1-Acyl-sn-glycerol-3-phosphate acyltransferase epsilon
4. Cytidine triphosphate + PA(i-12:0/a-25:0) => Pyrophosphate + CDP-DG(i-12:0/a-25:0); enzyme: Phosphatidate cytidylyltransferase 2
5. CDP-DG(i-12:0/a-25:0) + Glycerol 3-phosphate => PGP(i-12:0/a-25:0) + Cytidine monophosphate; enzyme: CDP-diacylglycerol--glycerol-3-phosphate 3-phosphatidyltransferase, mitochondrial

## References
PMID 16305752, PMID 16276094, PMID 19393038